28131.7 (emmamglass/PATHGENN): Chlorocyclohexane and chlorobenzene degradation
Organism: Prevotella intermedia
6 reactions and 2 genes.
The model file names no subsystems; reactions are grouped by the subsystem or pathway that their identifiers have in BiGG, VMH, KEGG or MetaCyc, so a group may be only a fragment of its pathway.
The model names genes by KEGG entries, such as cby:CLM_1123. These are probably homologs, not this organism's own genes.

1. Chloroacetic acid halidohydrolase, EC 3.8.1.2, 3.8.1.3
   Chloroacetic acid + H2O <=> Cl- + H+ + Glycolate  (cytosol)
   Genes: cby:CLM_1123

2. 4-carboxymethylenebut-2-en-4-olide lactonohydrolase, EC 3.1.1.45
   trans-4-Carboxymethylenebut-2-en-4-olide + H2O <=> Maleylacetate + H+  (cytosol)
   Genes: thc:TCCBUS3UF1_17280

3. 4-Carboxymethylenebut-2-en-4-olide lactonohydrolase, EC 3.1.1.45
   4-Carboxymethylenebut-2-en-4-olide + H2O <=> H+ + Maleylacetate  (cytosol)
   Genes: thc:TCCBUS3UF1_17280

4. 4-carboxymethylenebut-2-en-4-olide lactonohydrolase, EC 3.1.1.45
   2,5-Dichloro-carboxymethylenebut-2-en-4-olide + H2O => 2,5-Dichloro-4-oxohex-2-enedioate + H+  (cytosol)
   Genes: thc:TCCBUS3UF1_17280

5. 2,3,5-trichlorodienelactone lactonohydrolase, EC 3.1.1.45
   2,3,5-Trichlorodienelactone + H2O => 2,3,5-Trichloromaleylacetate + H+  (cytosol)
   Genes: thc:TCCBUS3UF1_17280

6. Protoanemonin lactonohydrolase, EC 3.1.1.45
   Protoanemonin + H2O <=> cis-Acetylacrylate + H+  (cytosol)
   Genes: thc:TCCBUS3UF1_17280